# Propanoate metabolism - Mycoplasmoides gallisepticum NC08_2008.031-4-3P
KEGG pathway mgan00640
Organism: Mycoplasmoides gallisepticum NC08_2008.031-4-3P (Prokaryotes > Bacteria > Mycoplasmatota > Mycoplasmoides)
Derived from the reference map by orthology, which does not show that the pathway is active here.
Class: Metabolism > Carbohydrate metabolism

Reactions
  Propanoyl phosphate <=> Propanoyl-CoA. Propanoyl-CoA + Orthophosphate <=> Propanoyl phosphate + CoA (R00921, EC 2.3.1.8). Catalysed by phosphate acetyltransferase: pta (HFMG08NCA_4702).
  Enzyme N6-(dihydrolipoyl)lysine => Enzyme N6-(lipoyl)lysine. Enzyme N6-(dihydrolipoyl)lysine + NAD+ <=> Enzyme N6-(lipoyl)lysine + NADH + H+ (R07618, EC 1.8.1.4). Catalysed by dihydrolipoyl dehydrogenase: lpd (HFMG08NCA_3555).
  Propanoate <=> Propanoyl phosphate. ATP + Propanoate <=> ADP + Propanoyl phosphate (R01353, EC 2.7.2.1). Catalysed by acetate kinase: ackA (HFMG08NCA_3583).
  2-Hydroxybutanoic acid <=> 2-Oxobutanoate. 2-Hydroxybutanoic acid + NAD+ <=> 2-Oxobutanoate + NADH + H+ (R01000, EC 1.1.1.27). Catalysed by L-lactate dehydrogenase: ldh (HFMG08NCA_0473).
